One subsystem of SRR9275493.asm1 (Gibbons-Lab/2021_microbiome_course_data), a genome-scale metabolic model of an organism or community that the file does not name: 12 reactions and 14 genes.
The model file names no subsystems; reactions are grouped by the subsystem or pathway that their identifiers have in BiGG, VMH, KEGG or MetaCyc, so a group may be only a fragment of its pathway.

- L-Arginine [extracellular space] + ATP [cytosol] + H2O [cytosol] => ADP [cytosol] + L-Arginine [cytosol] + H+ [cytosol] + Phosphate [cytosol]. L-arginine transport via ABC system (EC 3.6.3.21), encoded by k141_102_17 or k141_226_5 or k141_75_42 or (k141_102_17 and k141_226_6) or (k141_102_16 and k141_102_17 and k141_226_6).
- L-Asparagine [extracellular space] + ATP [cytosol] + H2O [cytosol] => ADP [cytosol] + L-Asparagine [cytosol] + H+ [cytosol] + Phosphate [cytosol]. L-asparagine transport via ABC system, encoded by k141_102_17 or k141_226_5 or k141_75_42.
- ATP [cytosol] + Glycine [extracellular space] + H2O [cytosol] => ADP [cytosol] + Glycine [cytosol] + H+ [cytosol] + Phosphate [cytosol]. Glycine transport via ABC system, encoded by k141_102_17 or k141_226_5 or k141_75_42.
- ATP [cytosol] + H2O [cytosol] + L-Lysine [extracellular space] => ADP [cytosol] + H+ [cytosol] + L-Lysine [cytosol] + Phosphate [cytosol]. L-lysine transport via ABC system (EC 3.6.3.21), encoded by k141_102_17 or k141_226_5 or k141_75_42 or k141_75_45.
- ATP [cytosol] + H2O [cytosol] + Sodium [extracellular space] => ADP [cytosol] + H+ [cytosol] + Sodium [cytosol] + Phosphate [cytosol]. NAabc, encoded by k141_177_67 or k141_48_65.
- ATP [cytosol] + H2O [cytosol] + Nitrate [extracellular space] => ADP [cytosol] + H+ [cytosol] + Nitrate [cytosol] + Phosphate [cytosol]. NO3abc, encoded by k141_75_69.
- ATP [cytosol] + H2O [cytosol] + L-Phenylalanine [extracellular space] => ADP [cytosol] + H+ [cytosol] + L-Phenylalanine [cytosol] + Phosphate [cytosol]. PHEabc, encoded by k141_102_17 or k141_226_5 or k141_75_42.
- ATP [cytosol] + H2O [cytosol] + Raffinose [extracellular space] => ADP [cytosol] + H+ [cytosol] + Phosphate [cytosol] + Raffinose [cytosol]. Raffinose transport via ABC system (import), encoded by k141_84_84.
- ATP [cytosol] + H2O [cytosol] + L-Serine [extracellular space] => ADP [cytosol] + H+ [cytosol] + Phosphate [cytosol] + L-Serine [cytosol]. L-serine transport via ABC system, encoded by k141_102_17 or k141_226_5 or k141_75_42.
- ATP [cytosol] + H2O [cytosol] + L-Threonine [extracellular space] => ADP [cytosol] + H+ [cytosol] + Phosphate [cytosol] + L-Threonine [cytosol]. L-threonine transport via ABC system, encoded by k141_102_17 or k141_226_5 or k141_75_42 or (k141_86_43 and k141_86_44 and k141_86_45 and k141_86_46).
- ATP [cytosol] + H2O [cytosol] + L-Tryptophan [extracellular space] => ADP [cytosol] + H+ [cytosol] + Phosphate [cytosol] + L-Tryptophan [cytosol]. TRPabc, encoded by k141_102_17 or k141_226_5 or k141_75_42.
- ATP [cytosol] + H2O [cytosol] + L-Tyrosine [extracellular space] => ADP [cytosol] + H+ [cytosol] + Phosphate [cytosol] + L-Tyrosine [cytosol]. TYRabc, encoded by k141_102_17 or k141_226_5 or k141_75_42.

Subsystem: ATP-driven transport